Folate Metabolism in Alistipes shahii WAL 8301
Subsystem of EMBL GEMs Alistipes shahii WAL 8301, a genome-scale metabolic model of Alistipes shahii WAL 8301. It holds 13 reactions and 10 genes.
The model file names no subsystems; reactions are grouped by the subsystem or pathway that their identifiers have in BiGG, VMH, KEGG or MetaCyc, so a group may be only a fragment of its pathway.

1. Alkaline phosphatase  Dihydroneopterin, EC 3.1.3.1
   2-Amino-4-hydroxy-6-(erythro-1,2,3-trihydroxypropyl)dihydropteridine triphosphate + 3 H2O -> Dihydroneopterin + 2 H+ + 3 Phosphate  (cytosol)
   Genes: WP_044054018.1

2. Dihydrofolate reductase
   7,8-Dihydrofolate + NADP+ <-> NADPH + Folate  (cytosol)
   Genes: NQ492_RS11500 [WP_022061404_1]

3. Formimidoyltransferase cyclodeaminase reversible, EC 4.3.1.4
   2 H+ + 5forthf c -> 5,10-Methenyltetrahydrofolate + Ammonium  (cytosol)

4. Methenyltetrahydrofolate cyclohydrolase, EC 3.5.4.9
   H2O + 5,10-Methenyltetrahydrofolate <-> 10-Formyltetrahydrofolate + H+  (cytosol)
   Genes: folD [WP_015547964_1]

5. Methylenetetrahydrofolate dehydrogenase (NADP), EC 1.5.1.5
   5,10-Methylenetetrahydrofolate + NADP+ <-> 5,10-Methenyltetrahydrofolate + NADPH  (cytosol)
   Genes: folD [WP_015547964_1]

6. Tetrahydrofolate aminomethyltransferase, EC 2.1.2.10
   H2O + 5,10-Methenyltetrahydrofolate -> 5-Formyltetrahydrofolate + H+  (cytosol)
   Genes: glyA [WP_015546082_1]

7. 5 formethyltetrahydrofolate cyclo ligase, EC 6.3.3.2
   5-Formyltetrahydrofolate + ATP -> ADP + 5,10-Methenyltetrahydrofolate + Phosphate  (cytosol)
   Genes: NQ492_RS04200 [WP_015548038_1]

8. 5-Formyltetrahydrofolate, EC 2.1.2.5
   5-Formyltetrahydrofolate + L-Glutamate + H+ -> 5,6,7,8-Tetrahydrofolate + N-Formyl-L-glutamate  (cytosol)
   Genes: ftcD [WP_015546043_1]

9. Formate-tetrahydrofolate ligase, EC 6.3.4.3
   ATP + Formate + 5,6,7,8-Tetrahydrofolate -> 10-Formyltetrahydrofolate + ADP + Phosphate  (cytosol)
   Genes: folD [WP_015547964_1]

10. Formimidoyltransferase cyclodeaminase, EC 4.3.1.4
   L-Glutamate + 5forthf c <-> H+ + 5,6,7,8-Tetrahydrofolate + N-Formimidoyl-L-glutamate  (cytosol)
   Genes: ftcD [WP_015546043_1]

11. Glycolaldehyde dehydrogenase, EC 1.2.1.21
   Glycolaldehyde + H2O + NAD+ -> Glycolate + 2 H+ + NADH  (cytosol)
   Genes: NQ492_RS07235 [WP_015546955_1]

12. 2-amino-4-hydroxy-6-hydroxymethyldihydropteridine diphosphokinase
   ATP + 2 Amino 4 hydroxy 6 hydroxymethyl 7 8 dihydropteridine -> AMP + H+ + 2 Amino 4 hydroxy 6 hydroxymethyl 7 8 dihydropteridine diphosphate  (cytosol)
   Genes: folB [WP_015547317_1] or folK [WP_022061088_1]

13. Dihydropteroate synthase, EC 2.5.1.15
   4-Aminobenzoate + 2 Amino 4 hydroxy 6 hydroxymethyl 7 8 dihydropteridine diphosphate -> Dihydropteroate + Diphosphate  (cytosol)
   Genes: WP_044054651.1